One subsystem of Model Exported from COBRA Toolbox (hongzhonglu/yeast_GEM_multi_omics_analysis), a genome-scale metabolic model of Saccharomyces cerevisiae S288C: 12 reactions and 20 genes.

1. hydrogen peroxide reductase (thioredoxin)
   H+ + hydrogen peroxide + TRX1 -> 2 H2O + TRX1 disulphide  (cytoplasm)
   Genes: (TRX2 [YGR209C] and AHP1 [YLR109W]) or (TRX1 [YLR043C] and AHP1 [YLR109W])
   Note: MetaNetX ID curated (PR #220) | model.S(608,437) curated (PR #222)

2. thioredoxin
   H+ + hydrogen peroxide + TRX1 -> 2 H2O + TRX1 disulphide  (cytoplasm)
   Genes: (TRX2 [YGR209C] and DOT5 [YIL010W]) or (DOT5 [YIL010W] and TRX1 [YLR043C])
   Note: MetaNetX ID curated (PR #220) | model.S(607,795) curated (PR #222)

3. thioredoxin reductase (NADPH)
   NADPH + TRX1 disulphide -> NADP(+) + TRX1  (cytoplasm)
   Genes: (TRR1 [YDR353W] and TRX2 [YGR209C]) or (TRR1 [YDR353W] and TRX1 [YLR043C]) or TRR1 [YDR353W]
   Note: alternative MetaNetX ID MNXR137353 (PR #220) | model.S(601,796) curated (PR #222)

4. Glutathione S-transferase 1 (EC 2.5.1.18) (GST-I)
   RX + glutathione <-> HX + R-S-glutathione  (cytoplasm)
   Genes: GTT1 [YIR038C]
   Note: added after new annotation (PR #142) | MetaNetX ID curated (PR #220)

5. L-cysteinylglycine dipeptidase
   H2O + L-cysteinylglycine <-> L-cysteine + L-glycine  (cytoplasm)
   Genes: DUG1 [YFR044C]
   Note: added after new annotation (PR #142)

6. glutathione synthetase
   ATP + L-gamma-glutamyl-L-cysteine + L-glycine -> ADP + glutathione + H+ + phosphate  (cytoplasm)
   Genes: GSH2 [YOL049W]

7. glutathione peridoxase
   2 glutathione + hydrogen peroxide -> glutathione disulfide + 2 H2O  (cytoplasm)
   Genes: URE2 [YNL229C] or GPX2 [YBR244W] or GRX1 [YCL035C] or GRX2 [YDR513W] or HYR1 [YIR037W] or GPX1 [YKL026C]
   Note: rxnDirection curated (PR #227)

8. glutathione oxidoreductase
   glutathione disulfide + H+ + NADPH -> 2 glutathione + NADP(+)  (cytoplasm)
   Genes: (GRX1 [YCL035C] and GLR1 [YPL091W]) or (GRX3 [YDR098C] and GLR1 [YPL091W]) or (GRX2 [YDR513W] and GLR1 [YPL091W]) or (GRX4 [YER174C] and GLR1 [YPL091W])

9. Cys-Gly metallodipeptidase DUG1 (EC 3.4.13.-) (Deficient in utilization of glutathione protein 1) (GSH degradosomal complex subunit DUG1)
   H2O + R-S-Cysteinylglycine <-> L-glycine + S-Substituted L-cysteine  (cytoplasm)
   Genes: DUG1 [YFR044C]
   Note: added after new annotation (PR #142)

10. S-adenosylmethioninamine:cadaverine 3-aminopropyltransferase
   S-adenosylmethioninamine + cadaverine -> 5'-S-methyl-5'-thioadenosine + H+ + aminopropylcadaverine  (cytoplasm)
   Genes: SPE3 [YPR069C] or SPE4 [YLR146C]
   Note: New rxns from databases curation (PR #304)

11. glutathione oxidoreductase
   glutathione disulfide + H+ + NADPH -> 2 glutathione + NADP(+)  (cytoplasm)
   Genes: GRX5 [YPL059W] and GLR1 [YPL091W]

12. glutathione peroxidase, mitochondria
   2 glutathione + hydrogen peroxide -> glutathione disulfide + 2 H2O  (cytoplasm)
   Genes: GRX5 [YPL059W]
   Note: rxnDirection curated (PR #227)

Genes: GRX1, GLR1, GRX3, GRX2, GRX4, GRX5, URE2, GPX2, HYR1, GPX1, GSH2, TRX2, AHP1, TRX1, DOT5, TRR1, GTT1, DUG1, SPE3, SPE4

Subsystem: Glutathione metabolism